De Novo Triacylglycerol Biosynthesis TG(i-22:0/a-17:0/i-12:0) (SMP0107907, PW108948)

Organism: Rattus norvegicus
Category: Metabolic

Reactions:
1. NADH + Dihydroxyacetone phosphate + Hydrogen Ion => NAD + Glycerol 3-phosphate; catalysed by Glycerol-3-phosphate dehydrogenase [NAD(+)], cytoplasmic (Gpd1l)
2. Isodocosanoyl-CoA + Glycerol 3-phosphate => Coenzyme A + LPA(i-22:0/0:0); catalysed by Glycerol-3-phosphate acyltransferase 2, mitochondrial (Gpat2)
3. Transport: LPA(i-22:0/0:0) [Mitochondrial Outer Membrane] => LPA(i-22:0/0:0) [Endoplasmic Reticulum Membrane]
4. Anteisoheptadecanoyl-CoA + LPA(i-22:0/0:0) => Coenzyme A + PA(i-22:0/a-17:0); catalysed by 1-acylglycerol-3-phosphate O-acyltransferase 1
5. Water + PA(i-22:0/a-17:0) => DG(i-22:0/a-17:0/0:0) + Phosphate; catalysed by Lipin 2
6. DG(i-22:0/a-17:0/0:0) + Isododecanoyl-CoA => Coenzyme A + TG(i-22:0/a-17:0/i-12:0); catalysed by Diacylglycerol O-acyltransferase (Dgat1)

Linked pathways:
Glycolysis via Dihydroxyacetone phosphate

Proteins:
Glycerol-3-phosphate dehydrogenase [NAD(+)] (Gpd1l, D3ZAP9); Glycerol-3-phosphate acyltransferase 2, mitochondrial (Gpat2, D3ZI76); 1-acylglycerol-3-phosphate O-acyltransferase 1; Lipin 2; Diacylglycerol O-acyltransferase 1 (Dgat1, Q9ERM3)

Metabolites:
Anteisoheptadecanoyl-CoA; Coenzyme A; DG(i-22:0/a-17:0/0:0); Dihydroxyacetone phosphate; Glycerol 3-phosphate; Hydrogen Ion; Isodocosanoyl-CoA; Isododecanoyl-CoA; LPA(i-22:0/0:0); NAD; NADH; PA(i-22:0/a-17:0); Phosphate; TG(i-22:0/a-17:0/i-12:0); Water

Description:
A triglyceride (TG, triacylglycerol, TAG, or triacylglyceride) is an ester derived from glycerol and three fatty acids. Triglycerides are the main constituents of body fat in humans and other animals, as well as vegetable fat. They are also present in the blood to enable the bidirectional transference of adipose fat and blood glucose from the liver, and are a major component of human skin oils (Wikipedia). De novo biosynthesis of triglycerides is also known as the phosphatidic acid pathway, and it is mainly associated with the liver and adipose tissue. All membrane-localized enzymes are coloured dark green in the image. First, dihydroxyacetone phosphate (or glycerone phosphate) from glycolysis is used by the cytosolic enzyme glycerol-3-phosphate dehydrogenase [NAD(+)] to synthesize sn-glycerol 3-phosphate. Second, the mitochondrial outer membrane enzyme glycerol-3-phosphate acyltransferase esterifies an acyl-group to the sn-1 position of sn-glycerol 3-phosphate to form 1-acyl-sn-glycerol 3-phosphate (lysophosphatidic acid or LPA). The next three steps are localized to the endoplasmic reticulum membrane. The enzyme 1-acyl-sn-glycerol-3-phosphate acyltransferase converts LPA into phosphatidic acid (1,2-diacyl-sn-glycerol 3-phosphate) by esterifying an acyl-group to the sn-2 position of the glycerol backbone. Next, magnesium-dependent phosphatidate phosphatase catalyzes the conversion of phosphatidic acid into diacylglycerol. Last, the enzyme diacylglycerol O-acyltransferase synthesizes triacylglycerol from diacylglycerol and a fatty acyl-CoA.